pyruvate fermentation to acetone in an organism or community that the file does not name
Subsystem of filtered-Reactions.tbl (DriesClose/Validation-PaRMMoSaHN), a genome-scale metabolic model of an organism or community that the file does not name. It holds 3 reactions and 3 genes.

1. pyruvate ferredoxin oxidoreductase (rxn05938_c0), EC 1.2.7.1, 1.2.7.2
   CO2 + H+ + Acetyl-CoA + 2 Reducedferredoxin ⇌ Pyruvate + CoA + 2 Oxidizedferredoxin  (cytosol)
   Genes: BPNJPA_04440

2. PDH2 (rxn10951_c0), EC 1.2.7.1, 1.2.7.2
   Pyruvate + 2 H+ + CoA + FMN → CO2 + Acetyl-CoA + FMNH2  (cytosol)
   Genes: BPNJPA_04440

3. 2-oxobutanoate:ferredoxin 2-oxidoreductase (CoA-propionylating) (rxn05940_c0), EC 1.2.7.1, 1.2.7.2
   CoA + 2-Oxobutyrate + 2 Oxidizedferredoxin → CO2 + H+ + Propionyl-CoA + 2 Reducedferredoxin  (cytosol)
   Genes: BPNJPA_01530 or BPNJPA_04975